Drug metabolism - cytochrome P450 in Escherichia coli MS 21-1
Subsystem of Escherichia_15 (cgj-tang/MAMBO_MCMC_run), a genome-scale metabolic model of Escherichia coli MS 21-1. It holds 3 reactions and 6 genes.
The model file names no subsystems; reactions are grouped by the subsystem or pathway that their identifiers have in BiGG, VMH, KEGG or MetaCyc, so a group may be only a fragment of its pathway.

- NAD + 4-Hydroxy-5-phenyltetrahydro-1,3-oxazin-2-one ⇌ NADH + H+ + 5-Phenyl-1,3-oxazinane-2,4-dione in the cytosol_0. 4-hydroxy-5-phenyltetrahydro-1,3-oxazin-2-one:NAD+ oxidoreductase (EC 1.1.1.1), encoded by (fig|749527.3.peg.3139) or (fig|749527.3.peg.2533) or (fig|749527.3.peg.3719) or (fig|749527.3.peg.895) or (fig|749527.3.peg.2030) or (fig|749527.3.peg.2332).
- NADH + H+ + Aldophosphamide ⇌ NAD + Alcophosphamide in the cytosol_0. alcophosphamide:NAD+ oxidoreductase (EC 1.1.1.1), encoded by (fig|749527.3.peg.3139) or (fig|749527.3.peg.2533) or (fig|749527.3.peg.3719) or (fig|749527.3.peg.895) or (fig|749527.3.peg.2332) or (fig|749527.3.peg.2030).
- NAD + 2-Phenyl-1,3-propanediol monocarbamate ⇌ NADH + H+ + 3-Carbamoyl-2-phenylpropionaldehyde in the cytosol_0. 2-phenyl-1,3-propanediol monocarbamate:NAD+ oxidoreductase (EC 1.1.1.1), encoded by (fig|749527.3.peg.2332) or (fig|749527.3.peg.2030) or (fig|749527.3.peg.3719) or (fig|749527.3.peg.895) or (fig|749527.3.peg.2533) or (fig|749527.3.peg.3139).